pinoresinol degradation in an organism or community that the file does not name
Subsystem of ecoli_k12_genome (kshitijtandon/fisabio-gapseq-workshop), a genome-scale metabolic model of an organism or community that the file does not name. It holds 5 reactions and 8 genes.

- H+ + NADH + Maleylacetate → NAD + 3-Oxoadipate in the cytosol. 3-oxoadipate:NAD+ oxidoreductase (EC 1.3.1.32), encoded by NP_414846.1 or NP_415816.1 or NP_415903.4 or NP_415933.1 or NP_415961.1 or NP_416042.2 or NP_417147.1 or NP_418045.4. KEGG R02988; MetaNetX MNXR107871.
- H+ + NADPH + Maleylacetate → NADP + 3-Oxoadipate in the cytosol. 3-oxoadipate:NADP+ oxidoreductase (EC 1.3.1.32), encoded by NP_414846.1 or NP_415816.1 or NP_415903.4 or NP_415933.1 or NP_415961.1 or NP_416042.2 or NP_417147.1 or NP_418045.4. KEGG R02989; MetaNetX MNXR107872.
- H2O + NAD + Vanillin → 2 H+ + NADH + Vanillate in the cytosol. vanillin:NAD oxidoreductase (EC 1.2.1.67), encoded by NP_414846.1 or NP_415816.1 or NP_415903.4 or NP_415933.1 or NP_415961.1 or NP_416042.2 or NP_417147.1 or NP_418045.4. KEGG R05699; MetaNetX MNXR105208.
- H2O + NAD + Protocatechualdehyde ⇌ H+ + NADH + Protocatechuate in the cytosol. Vanillin: NAD oxidoreductase (34dhbald) (EC 1.2.1.67), encoded by NP_414846.1 or NP_415816.1 or NP_415903.4 or NP_415933.1 or NP_415961.1 or NP_416042.2 or NP_417147.1 or NP_418045.4.
- H+ + NADH + 5-Methylmaleylacetate → NAD + 2-Methyl-3-oxoadipate in the cytosol. maleylacetate reductase (EC 1.3.1.32), encoded by NP_414846.1 or NP_415816.1 or NP_415903.4 or NP_415933.1 or NP_415961.1 or NP_416042.2 or NP_417147.1 or NP_418045.4.